Cardiolipin Biosynthesis CL(16:1(9Z)/16:1(11Z)/18:1(9Z)/22:0) (PW012831)

Organism: Saccharomyces cerevisiae S288C
Source: YMDB

Reactions of these enzymes among the pathway's metabolites
1. PA(16:1(9Z)/16:1(11Z)) + Hydrogen Ion + Cytidine triphosphate => Pyrophosphate + CDP-DG(16:1(9Z)/16:1(11Z)); enzyme: Phosphatidate cytidylyltransferase (CDS1), Phosphatidate cytidylyltransferase, mitochondrial (TAM41)
2. CDP-DG(16:1(9Z)/16:1(11Z)) + Glycerol 3-phosphate => PGP(16:1(9Z)/16:1(11Z)) + Hydrogen Ion + Cytidine monophosphate; enzyme: CDP-diacylglycerol--glycerol-3-phosphate 3-phosphatidyltransferase (PGS1)
3. PGP(16:1(9Z)/16:1(11Z)) + Water => Phosphate + PG(16:1(9Z)/16:1(11Z)); enzyme: Phosphatidylglycerophosphatase GEP4, mitochondrial (GEP4)
4. PG(16:1(9Z)/16:1(11Z)) + CDP-DG(18:1(9Z)/22:0) => Cytidine monophosphate + Hydrogen Ion + CL(16:1(9Z)/16:1(11Z)/18:1(9Z)/22:0); enzyme: Cardiolipin synthase (CRD1)
5. CL(16:1(9Z)/16:1(11Z)/18:1(9Z)/22:0) => 1-MLCL(0:0/16:0/16:0/16:0); enzyme: Cld1p (N1P9W4)
6. 2-MLCL(16:0/16:0/16:0/0:0) => CL(16:1(9Z)/16:1(11Z)/18:1(9Z)/22:0); enzyme: Taz1p (N1NWI7)

Proteins
Probable 1-acyl-sn-glycerol-3-phosphate acyltransferase (SLC1, YDL052C, P33333); Glycerol-3-phosphate O-acyltransferase 1 (GPT1, YBL011W, P32784); Glycerol-3-phosphate O-acyltransferase 2 (GPT2, YKR067W, P36148); Lysophospholipid acyltransferase (ALE1, YOR175C, Q08548); CDP-diacylglycerol--glycerol-3-phosphate 3-phosphatidyltransferase (PGS1, YCL004W, P25578); Phosphatidate cytidylyltransferase (CDS1, YBR029C, P38221); Cardiolipin synthase (CRD1, YDL142C, Q07560); Lipase 5 (TGL5, YOR081C, Q12043); Lipase 4 (TGL4, YKR089C, P36165); Phosphatidylglycerophosphatase GEP4, mitochondrial (GEP4, YHR100C, P38812); Taz1p (N1NWI7); Cld1p (N1P9W4); Mitochondrial distribution and morphology protein 35 (MDM35, YKL053C-A, O60200); Mitochondrial distribution and morphology protein 10 (MDM10, YAL010C, P18409); Maintenance of mitochondrial morphology protein 1 (MMM1, YLL006W, P41800); Mitochondrial distribution and morphology protein 34 (MDM34, YGL219C, P53083); Phosphatidate cytidylyltransferase, mitochondrial (TAM41, YGR046W, P53230); Protein UPS1, mitochondrial (UPS1, YLR193C, Q05776); Lysophosphatidic acid:oleoyl-CoA acyltransferase 1 (LOA1, YPR139C, Q06508); Mitochondrial distribution and morphology protein 12 (MDM12, YOL009C, Q92328)

Metabolites
Coenzyme A; Glycerol 3-phosphate; Pyrophosphate; LPA(16:0/0:0); Cytidine triphosphate; Palmityl-CoA; Dihydroxyacetone phosphate; Cytidine monophosphate; NADPH; NADP; hexadec-2-enoyl-CoA; palmitoyl-CoA; hydron; water; phosphate; PA(16:0/16:1(9Z)); CL(16:1(9Z)/16:1(11Z)/18:1(9Z)/22:0); 1-MLCL(0:0/16:0/16:0/16:0); 2-MLCL(16:0/16:0/16:0/0:0); CDP-DG(16:1(9Z)/16:1(11Z)); CDP-DG(18:1(9Z)/22:0); PA(16:1(9Z)/16:1(11Z)); PGP(16:1(9Z)/16:1(11Z)); PG(16:1(9Z)/16:1(11Z)); Glycerone phosphate